Lactobacillus taiwanensis strain 601y (Tjmoutinho/Lactobacillus): Exchange and demand reactions
Organism: Lactobacillus taiwanensis
92 reactions.

Boundary reactions, extracellular, both ways: H+; L-methionine R-oxide; Pb; Glycine; L-alanylglycine; ala-L-Thr-L; ala-L-glu-L; Salicin; Cd2+; GLUM; D-Fructose; Glycerol-3-phosphate; H2O; Cu2+; D-Mannitol; Cys-Gly; L-Arginine; Ornithine; Maltose; Glycerol; Gly-Met; Phosphate; L-Methionine; Zn2+; ala-L-asp-L; Sucrose; Dulcose; Gly-Phe; D-Serine; L-Glutamate; GABA; L-Serine; D-Methionine; N-Acetyl-D-glucosamine; Butyro-betaine; Gly-Cys; Ursin; LACT; XAN; Gly-Gln; Riboflavin; Sorbitol; D-Alanine; Mg; D-Mannose; BET; Gly-Tyr; fe3; Na+; Mn2+; Co2+; ARSENOBETAINE; L-Methionine S-oxide; Cl-; Hg2+; Ala-Leu; gly-asp-L; D-Glucose; TRHL; HYXN; crotonobetaine; gly-pro-L; Gly-Leu; O2; gly-glu-L; Ala-Gln; Uracil; met-L-ala-L; gly-asn-L; K+; Ala-His; Thiamin; CELB; CO2; ocdca; Putrescine; NADP; L-Lysine; Sulfate; Ca2+; Spermidine; L-Valine; Guanosine; L-Isoleucine; Folate; meso-2,6-Diaminopimelate; Menaquinone 7; L-Tryptophan; Heme; Adenosine; CoA.

Boundary reactions, cytosol, both ways: Biomass.